Carbon fixation in photosynthetic organisms in an organism or community that the file does not name
Subsystem of nvulgaris (SophiaSantos/DesignOptimizationMicrobialCommunities), a genome-scale metabolic model of an organism or community that the file does not name. It holds 5 reactions.
The model file names no subsystems; reactions are grouped by the subsystem or pathway that their identifiers have in BiGG, VMH, KEGG or MetaCyc, so a group may be only a fragment of its pathway.

reaction | equation | compartment | EC | gene rule | PMID
R01845_C4__cytop: Sedoheptulose1,7-bisphosphate+H2O=>Sedoheptulose7-phosphate+Orthophosphate | s17bp_Sedoheptulose 1,7-bisphosphate_C7H16O13P2 + H2O -> s7p_Sedoheptulose 7-phosphate_C7H15O10P + pi Orthophosphate | CYTOPLASMIC | - | - | -
R01523_C4__cytop: ATP+D-Ribulose5-phosphate<=>ADP+D-Ribulose1,5-bisphosphate | ru5p__D_D-Ribulose 5-phosphate_C5H11O8P + atp ATP <-> rb15bp_D-Ribulose 1,5-bisphosphate_C5H12O11P2 + adp ADP | CYTOPLASMIC | - | - | -
R00024_C4__cytop: D-Ribulose1,5-bisphosphate+CO2+H2O<=>23-Phospho-D-glycerate | rb15bp_D-Ribulose 1,5-bisphosphate_C5H12O11P2 + co2 CO2 + H2O <-> 2 3pg 3-Phospho-D-glycerate | CYTOPLASMIC | - | - | -
R01067_C4__cytop: D-Fructose6-phosphate+D-Glyceraldehyde3-phosphate<=>D-Erythrose4-phosphate+D-Xylulose5-phosphate | g3p_D-Glyceraldehyde 3-phosphate_C3H7O6P + C00085_D-Fructose 6-phosphate_C6H13O9P <-> e4p_D-Erythrose 4-phosphate_C4H9O7P + xu5p__D_D-Xylulose 5-phosphate_C5H11O8P | CYTOPLASMIC | - | - | -
R01829_C4__cytop: Sedoheptulose1,7-bisphosphate<=>Glyceronephosphate+D-Erythrose4-phosphate | s17bp_Sedoheptulose 1,7-bisphosphate_C7H16O13P2 <-> e4p_D-Erythrose 4-phosphate_C4H9O7P + dhap_Glycerone phosphate_C3H7O6P | CYTOPLASMIC | - | - | -